Model Exported from COBRA Toolbox (Rimmi-K/chkn26): Glutamate metabolism
Organism: an organism or community that the file does not name
11 reactions and 12 genes.

1. L-alanine transaminase, EC 2.6.1.2
   2-Oxoglutarate + L-alanine <=> pyruvate + L-glutamate(1-)  (cytosol)
   Genes: 415746

2. Glutamate Decarboxylase, EC 4.1.1.15
   H+ + L-glutamate(1-) => CO2 + 4-Aminobutanoate  (cytosol)
   Genes: 395743 or 395395

3. carbamoyl-phosphate synthase (ammonia) (mitochondria, EC 6.3.4.16
   2 ATP + Bicarbonate + Ammonium => 2 H+ + phosphate + 2 ADP + Carbamoyl phosphate  (unknownCompartment5)
   Genes: 428994

4. 1-pyrroline-5-carboxylate dehydrogenase, mitochondrial, EC 1.2.1.88
   NAD+ + 2 H2O + 1-Pyrroline-5-carboxylate => H+ + NADH + L-glutamate(1-)  (unknownCompartment5)
   Genes: 419467

5. glutamate dehydrogenase (NAD) (mitochondrial), EC 1.4.1.3
   NAD+ + H2O + L-glutamate(1-) <=> H+ + NADH + 2-Oxoglutarate + Ammonium  (unknownCompartment5)
   Genes: 423612

6. 4-aminobutyrate transaminase, reversible (mitochondrial), EC 2.6.1.19
   2-Oxoglutarate + 4-Aminobutanoate <=> L-glutamate(1-) + Succinic semialdehyde  (unknownCompartment5)
   Genes: 416642

7. glutamine synthetase, EC 6.3.1.2
   ATP + L-glutamate(1-) + Ammonium => H+ + phosphate + ADP + L-glutamine  (unknownCompartment5)
   Genes: 369489 or 417253

8. glutaminase (mitochondrial), EC 3.5.1.2
   H2O + L-glutamine => L-glutamate(1-) + Ammonium  (unknownCompartment5)
   Genes: 424043

9. Glutamate Decarboxylase, EC 4.1.1.15
   H+ + L-glutamate(1-) => CO2 + 4-Aminobutanoate  (unknownCompartment5)
   Genes: 395743 or 395395

10. Succinate-semialdehyde:NAD+ oxidoreductase Glutamate metabolism / Tyrosine metabolism / Butanoate metabolism EC:1.2.1.24
   NAD+ + H2O + Succinic semialdehyde <=> 2 H+ + NADH + Succinate  (unknownCompartment5)
   Genes: 420818

11. glutathione oxidoreductase, EC 1.8.1.7
   H+ + NADPH + Oxidized glutathione => NADP+ + 2 Reduced glutathione  (unknownCompartment5)
   Genes: 771783

Genes: 423612, 415746, 420818, 369489, 417253, 395743, 395395, 416642, 424043, 428994, 419467, 771783